Synthesis and degradation of ketone bodies in Legionella longbeachae
Subsystem of 450.90 (emmamglass/PATHGENN), a genome-scale metabolic model of Legionella longbeachae. It holds 3 reactions and 4 genes.
The model file names no subsystems; reactions are grouped by the subsystem or pathway that their identifiers have in BiGG, VMH, KEGG or MetaCyc, so a group may be only a fragment of its pathway.
Identifiers like llo:LLO_1073 are KEGG genes, often of other species, which seem to stand in for this genome's matching genes.

1. Hydroxymethylglutaryl Coenzyme A Lyase, EC 4.1.3.4
   HMG-CoA -> Acetoacetate + Acetyl-CoA  (cytosol)
   Genes: llo:LLO_1073

2. Acetoacetate Carboxy-Lyase (Acetone-Forming), EC 4.1.1.4
   H+ + Acetoacetate -> Acetone + CO2  (cytosol)
   Genes: llo:LLO_0619 or llo:LLO_1749

3. 3-Hydroxybutanoate:Nad+ Oxidoreductase, Glyoxysome, EC 1.1.1.30
   (R)-3-Hydroxybutanoate + NAD <-> NADH + H+ + Acetoacetate  (cytosol)
   Genes: llo:LLO_0620